Keratan sulfate degradation in Homo sapiens
Subsystem of blankName (saracardoso/Metabolic_Models), a genome-scale metabolic model of Homo sapiens. It holds 76 reactions and 13 genes.

1. MAR07373, EC 3.2.1.51
   H2O + keratan sulfate I -> 6-deoxy-L-galactose + keratan sulfate I, degradation product 1  (extracellular)
   Genes: FUCA2 or FUCA1 Closed in the default model.

2. MAR07375, EC 3.2.1.51
   H2O + keratan sulfate I -> 6-deoxy-L-galactose + keratan sulfate I, degradation product 1  (lysosome)
   Genes: FUCA2 or FUCA1

3. MAR07376, EC 3.5.1.26
   H2O + keratan sulfate I, degradation product 1 -> [protein]-L-asparagine + keratan sulfate I, degradation product 2  (lysosome)
   Genes: AGA

4. MAR07377, EC 3.2.1.96
   H2O + keratan sulfate I, degradation product 2 -> keratan sulfate I, degradation product 3 + N-acetylglucosamine  (lysosome)
   Genes: ENGASE

5. MAR07378, EC 3.1.6.4, 3.2.1.18, 3.2.1.23, 3.4.16.5
   H2O + keratan sulfate I, degradation product 3 -> keratan sulfate I, degradation product 4 + N-acetylneuraminate  (lysosome)
   Genes: CTSA and GALNS and GLB1 and NEU1

6. MAR07379, EC 3.1.6.4, 3.2.1.18, 3.2.1.23, 3.4.16.5
   H2O + keratan sulfate I, degradation product 4 -> H+ + keratan sulfate I, degradation product 5 + sulfate  (lysosome)
   Genes: CTSA and GALNS and GLB1 and NEU1

7. MAR07380, EC 3.1.6.4, 3.2.1.18, 3.2.1.23, 3.4.16.5
   2 H2O + keratan sulfate I, degradation product 5 -> 2 galactose + keratan sulfate I, degradation product 6  (lysosome)
   Genes: CTSA and GALNS and GLB1 and NEU1

8. MAR07381, EC 3.1.6.14
   H2O + keratan sulfate I, degradation product 6 -> H+ + keratan sulfate I, degradation product 7 + sulfate  (lysosome)
   Genes: GNS

9. MAR07383, EC 3.2.1.52
   2 H2O + keratan sulfate I, degradation product 7 -> keratan sulfate I, degradation product 8 + 2 N-acetylglucosamine  (lysosome)
   Genes: HEXB or HEXD or HEXA

10. MAR07384, EC 3.1.6.4, 3.2.1.18, 3.2.1.23, 3.4.16.5
   H2O + keratan sulfate I, degradation product 8 -> galactose + keratan sulfate I, degradation product 9  (lysosome)
   Genes: CTSA and GALNS and GLB1 and NEU1

11. MAR07385, EC 3.1.6.14
   H2O + keratan sulfate I, degradation product 9 -> H+ + keratan sulfate I, degradation product 10 + sulfate  (lysosome)
   Genes: GNS

12. MAR07386, EC 3.2.1.52
   H2O + keratan sulfate I, degradation product 10 -> keratan sulfate I, degradation product 11 + N-acetylglucosamine  (lysosome)
   Genes: HEXB or HEXD or HEXA

13. MAR07388, EC 3.1.6.4, 3.2.1.18, 3.2.1.23, 3.4.16.5
   H2O + keratan sulfate I, degradation product 11 -> galactose + keratan sulfate I, degradation product 12  (lysosome)
   Genes: CTSA and GALNS and GLB1 and NEU1

14. MAR07389, EC 3.1.6.14
   H2O + keratan sulfate I, degradation product 12 -> H+ + keratan sulfate I, degradation product 13 + sulfate  (lysosome)
   Genes: GNS

15. MAR07390, EC 3.2.1.52
   H2O + keratan sulfate I, degradation product 13 -> keratan sulfate I, degradation product 14 + N-acetylglucosamine  (lysosome)
   Genes: HEXB or HEXD or HEXA

16. MAR07392, EC 3.1.6.4, 3.2.1.18, 3.2.1.23, 3.4.16.5
   H2O + keratan sulfate I, degradation product 14 -> galactose + keratan sulfate I, degradation product 15  (lysosome)
   Genes: CTSA and GALNS and GLB1 and NEU1

17. MAR07393, EC 3.1.6.14
   H2O + keratan sulfate I, degradation product 15 -> H+ + keratan sulfate I, degradation product 16 + sulfate  (lysosome)
   Genes: GNS

18. MAR07394, EC 3.2.1.52
   H2O + keratan sulfate I, degradation product 16 -> keratan sulfate I, degradation product 17 + N-acetylglucosamine  (lysosome)
   Genes: HEXB or HEXD or HEXA

19. MAR07396, EC 3.1.6.4, 3.2.1.18, 3.2.1.23, 3.4.16.5
   H2O + keratan sulfate I, degradation product 17 -> galactose + keratan sulfate I, degradation product 18  (lysosome)
   Genes: CTSA and GALNS and GLB1 and NEU1

20. MAR07397, EC 3.1.6.14
   H2O + keratan sulfate I, degradation product 18 -> H+ + keratan sulfate I, degradation product 19 + sulfate  (lysosome)
   Genes: GNS

21. MAR07399, EC 3.2.1.52
   H2O + keratan sulfate I, degradation product 19 -> keratan sulfate I, degradation product 20 + N-acetylglucosamine  (lysosome)
   Genes: HEXB or HEXD or HEXA

22. MAR07400, EC 3.1.6.4, 3.2.1.18, 3.2.1.23, 3.4.16.5
   H2O + keratan sulfate I, degradation product 20 -> galactose + keratan sulfate I, degradation product 21  (lysosome)
   Genes: CTSA and GALNS and GLB1 and NEU1

23. MAR07401, EC 3.1.6.14
   H2O + keratan sulfate I, degradation product 21 -> H+ + keratan sulfate I, degradation product 22 + sulfate  (lysosome)
   Genes: GNS

24. MAR07402, EC 3.2.1.52
   H2O + keratan sulfate I, degradation product 22 -> keratan sulfate I, degradation product 23 + N-acetylglucosamine  (lysosome)
   Genes: HEXB or HEXD or HEXA

25. MAR07404, EC 3.1.6.4, 3.2.1.18, 3.2.1.23, 3.4.16.5
   H2O + keratan sulfate I, degradation product 23 -> galactose + keratan sulfate I, degradation product 24  (lysosome)
   Genes: CTSA and GALNS and GLB1 and NEU1

26. MAR07405, EC 3.1.6.14
   H2O + keratan sulfate I, degradation product 24 -> H+ + keratan sulfate I, degradation product 25 + sulfate  (lysosome)
   Genes: GNS

27. MAR07406, EC 3.2.1.52
   H2O + keratan sulfate I, degradation product 25 -> keratan sulfate I, degradation product 26 + N-acetylglucosamine  (lysosome)
   Genes: HEXB or HEXD or HEXA

28. MAR07408, EC 3.1.6.4, 3.2.1.18, 3.2.1.23, 3.4.16.5
   H2O + keratan sulfate I, degradation product 26 -> galactose + keratan sulfate I, degradation product 27  (lysosome)
   Genes: CTSA and GALNS and GLB1 and NEU1

29. MAR07409, EC 3.1.6.14
   H2O + keratan sulfate I, degradation product 27 -> H+ + keratan sulfate I, degradation product 28 + sulfate  (lysosome)
   Genes: GNS

30. MAR07410, EC 3.2.1.52
   H2O + keratan sulfate I, degradation product 28 -> keratan sulfate I, degradation product 29 + N-acetylglucosamine  (lysosome)
   Genes: HEXB or HEXD or HEXA

31. MAR07412, EC 3.1.6.4, 3.2.1.18, 3.2.1.23, 3.4.16.5
   H2O + keratan sulfate I, degradation product 29 -> galactose + keratan sulfate I, degradation product 30  (lysosome)
   Genes: CTSA and GALNS and GLB1 and NEU1

32. MAR07413, EC 3.1.6.14
   H2O + keratan sulfate I, degradation product 30 -> H+ + keratan sulfate I, degradation product 31 + sulfate  (lysosome)
   Genes: GNS

33. MAR07414, EC 3.2.1.52
   H2O + keratan sulfate I, degradation product 31 -> keratan sulfate I, degradation product 32 + N-acetylglucosamine  (lysosome)
   Genes: HEXB or HEXD or HEXA

34. MAR07416, EC 3.1.6.4, 3.2.1.18, 3.2.1.23, 3.4.16.5
   H2O + keratan sulfate I, degradation product 32 -> galactose + keratan sulfate I, degradation product 33  (lysosome)
   Genes: CTSA and GALNS and GLB1 and NEU1

35. MAR07417, EC 3.1.6.14
   H2O + keratan sulfate I, degradation product 33 -> H+ + keratan sulfate I, degradation product 34 + sulfate  (lysosome)
   Genes: GNS

36. MAR07419, EC 3.2.1.52
   H2O + keratan sulfate I, degradation product 34 -> keratan sulfate I, degradation product 35 + N-acetylglucosamine  (lysosome)
   Genes: HEXB or HEXD or HEXA

37. MAR07420, EC 3.1.6.4, 3.2.1.18, 3.2.1.23, 3.4.16.5
   H2O + keratan sulfate I, degradation product 35 -> galactose + keratan sulfate I, degradation product 36  (lysosome)
   Genes: CTSA and GALNS and GLB1 and NEU1

38. MAR07421, EC 3.1.6.14
   H2O + keratan sulfate I, degradation product 36 -> H+ + keratan sulfate I, degradation product 37 + sulfate  (lysosome)
   Genes: GNS

39. MAR07422, EC 3.2.1.52
   H2O + keratan sulfate I, degradation product 37 -> keratan sulfate I, degradation product 38 + N-acetylglucosamine  (lysosome)
   Genes: HEXB or HEXD or HEXA

40. MAR07424, EC 3.1.6.4, 3.2.1.18, 3.2.1.23, 3.4.16.5
   H2O + keratan sulfate I, degradation product 38 -> galactose + keratan sulfate I, degradation product 39  (lysosome)
   Genes: CTSA and GALNS and GLB1 and NEU1

41. MAR07425, EC 3.2.1.52
   H2O + keratan sulfate I, degradation product 39 -> keratan sulfate I, degradation product 40 + N-acetylglucosamine  (lysosome)
   Genes: HEXB or HEXD or HEXA

42. MAR07426, EC 3.1.6.4, 3.2.1.18, 3.2.1.23, 3.4.16.5
   H2O + keratan sulfate I, degradation product 40 -> galactose + keratan sulfate I, degradation product 41  (lysosome)
   Genes: CTSA and GALNS and GLB1 and NEU1

43. MAR07427, EC 3.2.1.52
   H2O + keratan sulfate I, degradation product 41 -> (alpha-D-mannosyl)2-beta-D-mannosyl-N-acetylglucosamine + N-acetylglucosamine  (lysosome)
   Genes: HEXB or HEXD or HEXA

44. MAR07423, EC 3.2.1.52
   2 H2O + keratan sulfate I, degradation product 36 -> H+ + keratan sulfate I, degradation product 38 + N-acetylglucosamine + sulfate  (lysosome)
   Genes: HEXB or HEXD or HEXA

45. MAR07418, EC 3.2.1.52
   2 H2O + keratan sulfate I, degradation product 33 -> H+ + keratan sulfate I, degradation product 35 + N-acetylglucosamine + sulfate  (lysosome)
   Genes: HEXB or HEXD or HEXA

46. MAR07415, EC 3.2.1.52
   2 H2O + keratan sulfate I, degradation product 30 -> H+ + keratan sulfate I, degradation product 32 + N-acetylglucosamine + sulfate  (lysosome)
   Genes: HEXB or HEXD or HEXA

47. MAR07411, EC 3.2.1.52
   2 H2O + keratan sulfate I, degradation product 27 -> H+ + keratan sulfate I, degradation product 29 + N-acetylglucosamine + sulfate  (lysosome)
   Genes: HEXB or HEXD or HEXA

48. MAR07407, EC 3.2.1.52
   2 H2O + keratan sulfate I, degradation product 24 -> H+ + keratan sulfate I, degradation product 26 + N-acetylglucosamine + sulfate  (lysosome)
   Genes: HEXB or HEXD or HEXA

49. MAR07403, EC 3.2.1.52
   2 H2O + keratan sulfate I, degradation product 21 -> H+ + keratan sulfate I, degradation product 23 + N-acetylglucosamine + sulfate  (lysosome)
   Genes: HEXB or HEXD or HEXA

50. MAR07398, EC 3.2.1.52
   2 H2O + keratan sulfate I, degradation product 18 -> H+ + keratan sulfate I, degradation product 20 + N-acetylglucosamine + sulfate  (lysosome)
   Genes: HEXB or HEXD or HEXA

51. MAR07395, EC 3.2.1.52
   2 H2O + keratan sulfate I, degradation product 15 -> H+ + keratan sulfate I, degradation product 17 + N-acetylglucosamine + sulfate  (lysosome)
   Genes: HEXB or HEXD or HEXA

52. MAR07391, EC 3.2.1.52
   2 H2O + keratan sulfate I, degradation product 12 -> H+ + keratan sulfate I, degradation product 14 + N-acetylglucosamine + sulfate  (lysosome)
   Genes: HEXB or HEXD or HEXA

53. MAR07387, EC 3.2.1.52
   2 H2O + keratan sulfate I, degradation product 9 -> H+ + keratan sulfate I, degradation product 11 + N-acetylglucosamine + sulfate  (lysosome)
   Genes: HEXB or HEXD or HEXA

54. MAR07382, EC 3.2.1.52
   3 H2O + keratan sulfate I, degradation product 6 -> H+ + keratan sulfate I, degradation product 8 + 2 N-acetylglucosamine + sulfate  (lysosome)
   Genes: HEXB or HEXD or HEXA

55. MAR07455, EC 3.1.6.4, 3.2.1.18, 3.2.1.23, 3.4.16.5
   H2O + keratan sulfate II (core 2-linked) -> keratan sulfate II (core 2-linked), degradation product 1 + N-acetylneuraminate  (lysosome)
   Genes: CTSA and GALNS and GLB1 and NEU1

56. MAR07456, EC 3.1.6.4, 3.2.1.18, 3.2.1.23, 3.4.16.5
   H2O + keratan sulfate II (core 2-linked), degradation product 1 -> H+ + keratan sulfate II (core 2-linked), degradation product 2 + sulfate  (lysosome)
   Genes: CTSA and GALNS and GLB1 and NEU1

57. MAR07457, EC 3.1.6.4, 3.2.1.18, 3.2.1.23, 3.4.16.5
   2 H2O + keratan sulfate II (core 2-linked), degradation product 2 -> 2 galactose + keratan sulfate II (core 2-linked), degradation product 3  (lysosome)
   Genes: CTSA and GALNS and GLB1 and NEU1

58. MAR07458, EC 3.1.6.14
   H2O + keratan sulfate II (core 2-linked), degradation product 3 -> H+ + keratan sulfate II (core 2-linked), degradation product 4 + sulfate  (lysosome)
   Genes: GNS

59. MAR07460, EC 3.2.1.52
   H2O + keratan sulfate II (core 2-linked), degradation product 4 -> keratan sulfate II (core 2-linked), degradation product 5 + N-acetylglucosamine  (lysosome)
   Genes: HEXB or HEXD or HEXA

60. MAR07461, EC 3.1.6.4, 3.2.1.18, 3.2.1.23, 3.4.16.5
   H2O + keratan sulfate II (core 2-linked), degradation product 5 -> galactose + keratan sulfate II (core 2-linked), degradation product 6  (lysosome)
   Genes: CTSA and GALNS and GLB1 and NEU1

61. MAR07462, EC 3.2.1.52
   2 H2O + keratan sulfate II (core 2-linked), degradation product 6 -> H+ + keratan sulfate II (core 2-linked), degradation product 8 + N-acetylglucosamine + sulfate  (lysosome)
   Genes: HEXB or HEXD or HEXA

62. MAR07465, EC 3.1.6.4, 3.2.1.18, 3.2.1.23, 3.4.16.5
   H2O + keratan sulfate II (core 2-linked), degradation product 8 -> galactose + keratan sulfate II (core 2-linked), degradation product 9  (lysosome)
   Genes: CTSA and GALNS and GLB1 and NEU1

63. MAR07466, EC 3.2.1.52
   H2O + keratan sulfate II (core 2-linked), degradation product 9 -> F1alpha + N-acetylglucosamine  (lysosome)
   Genes: HEXB or HEXD or HEXA

64. MAR07467, EC 3.1.6.4, 3.2.1.18, 3.2.1.23, 3.4.16.5
   F1alpha + H2O -> core 6 + galactose  (lysosome)
   Genes: CTSA and GALNS and GLB1 and NEU1 Closed in the default model.

65. MAR07468
   core 6 + H2O -> N-acetylglucosamine + Tn-antigen  (lysosome) Closed in the default model.

66. MAR07469, EC 3.2.1.49
   H+ + Tn-antigen + UDP -> [protein]-L-serine + UDP-N-acetyl-D-galactosamine  (lysosome)
   Genes: NAGA Closed in the default model.

67. N-Acetylgalactosaminidase, Alpha- (MAR01524), EC 3.2.1.49
   H+ + Tn-antigen + UDP -> UDP-N-acetyl-D-galactosamine + Protein-Linked Serine Or Threonine Residue (O-Glycosylation Site)  (lysosome)
   Genes: NAGA
   Evidence: PMID 2174888, 2551294 Closed in the default model.

68. MAR07463, EC 3.1.6.14
   H2O + keratan sulfate II (core 2-linked), degradation product 6 -> H+ + keratan sulfate II (core 2-linked), degradation product 7 + sulfate  (lysosome)
   Genes: GNS

69. MAR07464, EC 3.2.1.52
   H2O + keratan sulfate II (core 2-linked), degradation product 7 -> keratan sulfate II (core 2-linked), degradation product 8 + N-acetylglucosamine  (lysosome)
   Genes: HEXB or HEXD or HEXA

70. MAR07459, EC 3.2.1.52
   2 H2O + keratan sulfate II (core 2-linked), degradation product 3 -> H+ + keratan sulfate II (core 2-linked), degradation product 5 + N-acetylglucosamine + sulfate  (lysosome)
   Genes: HEXB or HEXD or HEXA

71. MAR07484, EC 3.1.6.4, 3.2.1.18, 3.2.1.23, 3.4.16.5
   H2O + keratan sulfate II (core 4-linked) -> keratan sulfate II (core 4-linked), degradation product 1 + N-acetylneuraminate  (lysosome)
   Genes: CTSA and GALNS and GLB1 and NEU1

72. MAR07485, EC 3.1.6.4, 3.2.1.18, 3.2.1.23, 3.4.16.5
   H2O + keratan sulfate II (core 4-linked), degradation product 1 -> H+ + keratan sulfate II (core 4-linked), degradation product 2 + sulfate  (lysosome)
   Genes: CTSA and GALNS and GLB1 and NEU1

73. MAR07486, EC 3.1.6.4, 3.2.1.18, 3.2.1.23, 3.4.16.5
   2 H2O + keratan sulfate II (core 4-linked), degradation product 2 -> 2 galactose + keratan sulfate II (core 4-linked), degradation product 3  (lysosome)
   Genes: CTSA and GALNS and GLB1 and NEU1

74. MAR07487, EC 3.1.6.14
   H2O + keratan sulfate II (core 4-linked), degradation product 3 -> H+ + keratan sulfate II (core 4-linked), degradation product 4 + sulfate  (lysosome)
   Genes: GNS

75. MAR07489, EC 3.2.1.52
   2 H2O + keratan sulfate II (core 4-linked), degradation product 4 -> keratan sulfate II (core 2-linked), degradation product 5 + 2 N-acetylglucosamine  (lysosome)
   Genes: HEXB or HEXD or HEXA

76. MAR07488, EC 3.2.1.52
   3 H2O + keratan sulfate II (core 4-linked), degradation product 3 -> H+ + keratan sulfate II (core 2-linked), degradation product 5 + 2 N-acetylglucosamine + sulfate  (lysosome)
   Genes: HEXB or HEXD or HEXA

Genes: FUCA2, FUCA1, AGA, ENGASE, CTSA, GALNS, GLB1, NEU1, GNS, HEXB, HEXD, HEXA, NAGA